Phosphatidylcholine Biosynthesis PC(20:3(8Z,11Z,14Z)/20:0) (SMP0014691, PW015562)

Organism: Homo sapiens
Category: Metabolic

Description
Phosphatidylcholines (PC) are a class of phospholipids that incorporate a phosphocholine headgroup into a diacylglycerol backbone. They are the most abundant phospholipid in eukaryotic cell membranes and has both structural and signalling roles. In eukaryotes, there exist two phosphatidylcholine biosynthesis pathways: the Kennedy pathway and the methylation pathway. The Kennedy pathway begins with the direct phosphorylation of free choline into phosphocholine followed by conversion into CDP-choline and subsequently phosphatidylcholine. It is the major synthesis route in animals. The methylation pathway involves the 3 successive methylations of phosphatidylethanolamine to form phosphatidylcholine. The first reaction of the Kennedy pathway involves the cytosol-localized enzyme choline/ethanolamine kinase catalyzing the conversion of choline into phosphocholine. Second, choline-phosphate cytidylyltransferase, localized to the endoplasmic reticulum membrane, catalyzes the conversion of phosphocholine to CDP-choline. Last, choline/ethanolaminephosphotransferase catalyzes phosphatidylcholine biosynthesis from CDP-choline. It requires either magnesium or manganese ions as cofactors. A parallel Kennedy pathway forms phosphatidylethanolamine from ethanolamine - the only difference being a different enzyme, ethanolamine-phosphate cytidylyltransferase, catalyzing the second step. Phosphatidylethanolamine is also synthesized from phosphatidylserine in the mitochondrial membrane by phosphatidylserine decarboxylase. Phosphatidylethanolamine funnels into the methylation pathway in which phosphatidylethanolamine N-methyltransferase (PEMT) then catalyzes three sequential N-methylation steps to convert phosphatidylethanolamine to phosphatidylcholine. PEMT uses S-adenosyl-L-methionine as a methyl donor.

Reactions and transport
1. PS(20:3(8Z,11Z,14Z)/20:0) => PE(20:3(8Z,11Z,14Z)/20:0) + Carbon dioxide; catalyst: Phosphatidylserine decarboxylase proenzyme (PISD)
2. PE(20:3(8Z,11Z,14Z)/20:0) + S-Adenosylmethionine => S-Adenosylhomocysteine + PE-NMe(20:3(8Z,11Z,14Z)/20:0); catalyst: Phosphatidylethanolamine N-methyltransferase (PEMT)
3. PE-NMe(20:3(8Z,11Z,14Z)/20:0) + S-Adenosylmethionine => S-Adenosylhomocysteine + PE-NMe2(20:3(8Z,11Z,14Z)/20:0); catalyst: Phosphatidylethanolamine N-methyltransferase (PEMT); EC 2.1.1.71
4. PE-NMe2(20:3(8Z,11Z,14Z)/20:0) + S-Adenosylmethionine => PC(20:3(8Z,11Z,14Z)/20:0) + S-Adenosylhomocysteine; catalyst: Phosphatidylethanolamine N-methyltransferase (PEMT); EC 2.1.1.71
5. Ethanolamine + Adenosine triphosphate => Adenosine diphosphate + Hydrogen Ion + O-Phosphoethanolamine; catalyst: Choline kinase alpha (CHKA); EC 2.7.1.82
6. Cytidine triphosphate + O-Phosphoethanolamine => CDP-Ethanolamine + Pyrophosphate; catalyst: Ethanolamine-phosphate cytidylyltransferase (PCYT2); EC 2.7.7.14
7. CDP-Ethanolamine + DG(20:3(8Z,11Z,14Z)/20:0/0:0) => Cytidine monophosphate + PE(20:3(8Z,11Z,14Z)/20:0); catalyst: Choline/ethanolaminephosphotransferase 1 (CEPT1)
8. Choline + Adenosine triphosphate => Adenosine diphosphate + Phosphorylcholine; catalyst: Choline kinase alpha (CHKA)
9. Cytidine triphosphate + Phosphorylcholine => CDP-Choline + Pyrophosphate; catalyst: Choline-phosphate cytidylyltransferase A (PCYT1A); EC 2.7.7.15
10. CDP-Choline + DG(20:3(8Z,11Z,14Z)/20:0/0:0) => Cytidine monophosphate + PC(20:3(8Z,11Z,14Z)/20:0) + Hydrogen Ion; catalyst: Choline/ethanolaminephosphotransferase 1 (CEPT1)

Proteins
Phosphatidylethanolamine N-methyltransferase (PEMT, Q9UBM1); Phosphatidylserine decarboxylase proenzyme (PISD, Q9UG56); Ethanolamine-phosphate cytidylyltransferase (PCYT2, Q99447); Choline/ethanolaminephosphotransferase 1 (CEPT1, Q9Y6K0); Choline kinase alpha (CHKA, P35790); Choline-phosphate cytidylyltransferase A (PCYT1A, P49585)

Metabolites
Adenosine diphosphate; Adenosine triphosphate; CDP-Choline; CDP-Ethanolamine; Carbon dioxide; Choline; Cytidine monophosphate; Cytidine triphosphate; DG(20:3(8Z,11Z,14Z)/20:0/0:0); Ethanolamine; Hydrogen Ion; O-Phosphoethanolamine; PC(20:3(8Z,11Z,14Z)/20:0); PE(20:3(8Z,11Z,14Z)/20:0); PE-NMe(20:3(8Z,11Z,14Z)/20:0); PE-NMe2(20:3(8Z,11Z,14Z)/20:0); PS(20:3(8Z,11Z,14Z)/20:0); Phosphorylcholine; Pyrophosphate; S-Adenosylhomocysteine; S-Adenosylmethionine

References
PMID 19915674, PMID 22791820, PMID 10893425, PMID 24387990, PMID 24387991, PMID 7918629, PMID 9083101, PMID 14702039